Gut microbiome atlas model msp_0250: Methane metabolism
Organism: [Ruminococcus] lactaris (metagenomic species pangenome msp_0250)
7 reactions.
The model file names no subsystems; reactions are grouped by the subsystem or pathway that their identifiers have in BiGG, VMH, KEGG or MetaCyc, so a group may be only a fragment of its pathway.

1. Formate:NADP+ oxidoreductase, EC 1.2.1.43
   NADP + Formate => NADPH + CO2  (cytosol)

2. rxn03644, EC 5.-.-.-
   D-arabino-6-Phospho-hex-3-ulose <=> D-fructose-6-phosphate  (cytosol)

3. ATP:D-fructose-6-phosphate 1-phosphotransferase, EC 2.7.1.11
   ATP + D-fructose-6-phosphate => ADP + D-fructose-1,6-bisphosphate  (cytosol)

4. D-Fructose-1,6-bisphosphate 1-phosphohydrolase, EC 3.1.3.11
   H2O + D-fructose-1,6-bisphosphate => Phosphate + H+ + D-fructose-6-phosphate  (cytosol)

5. D-Fructose-1,6-bisphosphate D-glyceraldehyde-3-phosphate-lyase, EC 4.1.2.13
   D-fructose-1,6-bisphosphate <=> Glycerone-phosphate + Glyceraldehyde3-phosphate  (cytosol)

6. Hydrogen:(acceptor) oxidoreductase, EC 1.12.98.1
   Coenzyme F420 + H2 => Reduced coenzyme F420  (cytosol)

7. carbon-monoxide,water:ferredoxin oxidoreductase, EC 1.2.7.4
   H2O + CO + Oxidizedferredoxin <=> CO2 + 3 H+ + Reducedferredoxin  (cytosol)